6D03 (sirno/niche_expansion_data): Methylglyoxal Metabolism
Organism: an organism or community that the file does not name
5 reactions and 8 genes.
The model file names no subsystems; reactions are grouped by the subsystem or pathway that their identifiers have in BiGG, VMH, KEGG or MetaCyc, so a group may be only a fragment of its pathway.

1. Lacaldehyde reductase (R-propane-1,2-diol forming) (LCARR), EC 1.1.1.77
   H+ + D-Lactaldehyde + Nicotinamide adenine dinucleotide - reduced <-> (R)-Propane-1,2-diol + Nicotinamide adenine dinucleotide  (cytosol)
   Genes: SEED_fig_666_1451_peg_1259

2. Methylglyoxal synthase (MGSA), EC 4.2.3.3
   Dihydroxyacetone phosphate -> Methylglyoxal + Phosphate  (cytosol)
   Genes: SEED_fig_666_1451_peg_2035 (can also be spontaneous)

3. Aldose reductase (methylglyoxal) (ALR2), EC 1.1.1.-
   H+ + Methylglyoxal + Nicotinamide adenine dinucleotide phosphate - reduced -> Acetol + Nicotinamide adenine dinucleotide phosphate  (cytosol)
   Genes: SEED_fig_666_1451_peg_1541 or SEED_fig_666_1451_peg_3732

4. Lactoylglutathione lyase (LGTHL), EC 4.4.1.5
   Reduced glutathione + Methylglyoxal -> (R)-S-Lactoylglutathione  (cytosol)
   Genes: SEED_fig_666_1451_peg_4057 or SEED_fig_666_1451_peg_718 or SEED_fig_666_1451_peg_790

5. Hydroxyacylglutathione hydrolase (GLYOX), EC 3.1.2.6
   H2O + (R)-S-Lactoylglutathione -> Reduced glutathione + H+ + D-Lactate  (cytosol)
   Genes: SEED_fig_666_1451_peg_2554